One subsystem of 480.345 (emmamglass/PATHGENN), a genome-scale metabolic model of Moraxella catarrhalis: 5 reactions and 10 genes.
The model file names no subsystems; reactions are grouped by the subsystem or pathway that their identifiers have in BiGG, VMH, KEGG or MetaCyc, so a group may be only a fragment of its pathway.
Gene identifiers with a prefix, such as mct:MCR_0854, appear to be sequence matches in KEGG and can belong to other species.

1. L-Aspartate 1-Carboxy-Lyase (Beta-Alanine-Forming), EC 4.1.1.11, 4.1.1.15
   L-Aspartate + H+ => beta-Alanine + CO2  (cytosol)
   Genes: mct:MCR_0854

2. 3-aminopropanal:NAD+ oxidoreductase, EC 1.2.1.-, 1.2.1.19, 1.2.1.3
   3-Aminopropanal + H2O + NAD <=> NADH + 2 H+ + beta-Alanine  (cytosol)
   Genes: sld:T261_0279

3. Pantoate:Beta-Alanine Ligase (Amp-Forming), EC 6.3.2.1
   Pantoate + ATP + beta-Alanine => PPi + AMP + 2 H+ + PAN  (cytosol)
   Genes: mcs:DR90_141

4. 3-Hydroxypropionyl-CoA hydro-lyase, EC 4.2.1.116, 4.2.1.17
   3-Hydroxypropanoyl-CoA <=> H2O + Acrylyl-CoA  (cytosol)
   Genes: smic:SmB9_22580 or ecog:FIV45_15430 or dex:HWD60_13890 or mct:MCR_0091

5. Propanoyl-Coa:(Acceptor) 2,3-Oxidoreductase, EC 1.3.99.3
   Acrylyl-CoA + FADH2 => FAD + Propionyl-CoA  (cytosol)
   Genes: hdn:Hden_1982 or rpc:RPC_0737 or bme:BMEII0495

Subsystem: beta-Alanine metabolism